One subsystem of Lreu_I5007 (Lactobacillus_reuteri_MM41A_GEM), a genome-scale metabolic model of Limosilactobacillus reuteri: 17 reactions and 20 genes.
The model file names no subsystems; reactions are grouped by the subsystem or pathway that their identifiers have in BiGG, VMH, KEGG or MetaCyc, so a group may be only a fragment of its pathway.

- 4-Methylthio-2-oxobutanoate + L-Glutamate <=> 2-Oxoglutarate + H+ + L-Methionine in the cytosol. Methionine transaminase (EC 2.6.1.5, 2.6.1.57), encoded by LRI_RS05765.
- ATP + H2O + L-Methionine => S-Adenosyl-L-methionine + Phosphate + Diphosphate in the cytosol. Methionine adenosyltransferase (EC 2.5.1.6), encoded by LRI_RS03310.
- S-Adenosyl-L-methionine + L-Homocysteine => S-Adenosyl-L-homocysteine + H+ + L-Methionine in the cytosol. Homocysteine S-methyltransferase (EC 2.1.1.-, 2.1.1.10), encoded by LRI_RS06540 or LRI_RS04505.
- S-Adenosyl-L-homocysteine + H2O => Adenine + S-Ribosyl-L-homocysteine in the cytosol. S-adenosylhomocysteine nucleosidase (EC 3.2.2.9), encoded by LRI_RS06455.
- S-Ribosyl-L-homocysteine => 4,5-dihydroxy-2,3-pentanedione + L-Homocysteine in the cytosol. S-ribosylhomocysteine cleavage enzyme (EC 4.4.1.21), encoded by LRI_RS01810.
- O Acetyl L homoserine + Hydrogen sulfide <=> Acetate + H+ + L-Homocysteine in the cytosol. O-Acetyl-L-homoserine acetate-lyase (adding methanethiol) (EC 2.5.1.49), encoded by LRI_RS00740.
- L-Homocysteine + L-Serine => L-Cystathionine + H2O in the cytosol. Cystathionine beta synthase (EC 4.2.1.22), encoded by LRI_RS01945.
- L-Cystathionine + H2O => 2-Oxobutanoate + L-Cysteine + Ammonium in the cytosol. Cystathionine g lyase (EC 4.4.1.1), encoded by lp_3517_missing or LRI_RS08285.
- L-Cysteine + O-Succinyl-L-homoserine => L-Cystathionine + H+ + Succinate in the cytosol. O-succinylhomoserine lyase (L-cysteine) (EC 2.5.1.48), encoded by LRI_RS08285.
- L-Cystathionine + H2O => L-Homocysteine + Ammonium + Pyruvate in the cytosol. Cystathionine b-lyase (EC 4.4.1.8), encoded by (LRI_RS08285 or lp_3517_missing) or (LAR_RS10090_missing or LRI_RS08285).
- L-Homocysteine + S-Methyl-L-methionine => H+ + 2 L-Methionine in the cytosol. Homocysteine Methyltransferase (EC 2.1.1.10), encoded by LRI_RS04505.
- H2O + L-Methionine => 2-Oxobutanoate + Methanethiol + Ammonium in the cytosol. Methionine g lyase (EC 4.4.1.11), encoded by LRI_RS08285.
- L-Homocysteine + 5-Methyltetrahydropteroyltri-L-glutamate => Tetrahydropteroyltri-L-glutamate + L-Methionine in the cytosol. 5-methyltetrahydropteroyltriglutamate-homocysteine S-methyltransferase (EC 2.1.1.14), encoded by LRI_RS00765 or LAR_RS05845_missing.
- Acetyl-CoA + L-Homoserine <=> O Acetyl L homoserine + CoA in the cytosol. Homoserine O trans acetylase (EC 2.3.1.31), encoded by LRI_RS01200.
- L-Homoserine + Succinyl-CoA => CoA + O-Succinyl-L-homoserine in the cytosol. Homoserine O-succinyltransferase (EC 2.3.1.46), encoded by LRI_RS01200.
- L-Methionine Sulfoxide + Reduced thioredoxin => H2O + L-Methionine + Oxidized thioredoxin in the cytosol. L-methionine-S-oxide reductase (EC 1.8.4.11, 1.8.4.13, 1.8.4.14), encoded by (b3551_missing and b2582_missing) or (b2582_missing and LRI_RS03820) or (b3781_missing and LRI_RS03820) or (b3551_missing and b3781_missing).
- L-methionine-R-sulfoxide + Reduced thioredoxin => H2O + L-Methionine + Oxidized thioredoxin in the cytosol. L-methionine-R-sulfoxide reductase (EC 1.8.4.11, 1.8.4.13, 1.8.4.14), encoded by (b1832_missing and b3781_missing) or (b2582_missing and LRI_RS08930) or (b3781_missing and LRI_RS08930) or (b1832_missing and b2582_missing).

Subsystem: Methionine Metabolism